Oscillatoria-nigro-viridis (paromita98/RECONSTRUCTION-OF-GENOME-SCALE-METABOLIC-MODEL): CMP-legionaminate biosynthesis I
Organism: an organism or community that the file does not name
3 reactions and 2 genes.

reaction | equation | compartment | EC | gene rule | PMID
rxn00555_c0: L-glutamine:D-fructose-6-phosphate isomerase (deaminating) | L-Glutamine + D-fructose-6-phosphate <=> L-Glutamate + D-Glucosamine phosphate | cytosol | 2.6.1.16, 5.3.1.19 | NC_019729_1_2590315_2592234 | -
rxn15064_c0: L-glutamine:D-fructose-6-phosphate isomerase (deaminating) | L-Glutamine + 6-O-phosphonato-beta-D-fructofuranose <=> L-Glutamate + D-Glucosamine phosphate | cytosol | 2.6.1.16, 5.3.1.19 | NC_019729_1_2590315_2592234 | -
rxn01485_c0: D-Glucosamine 1-phosphate 1,6-phosphomutase | D-Glucosamine1-phosphate <=> D-Glucosamine phosphate | cytosol | 5.4.2.10 | NC_019729_1_5434862_5433519 | -

Genes: NC_019729_1_2590315_2592234, NC_019729_1_5434862_5433519